Membrane Lipid Metabolism in an organism or community that the file does not name
Subsystem of SRR9205885.asm1 (Gibbons-Lab/2021_microbiome_course_data), a genome-scale metabolic model of an organism or community that the file does not name. It holds 29 reactions and 14 genes.
The model file names no subsystems; reactions are grouped by the subsystem or pathway that their identifiers have in BiGG, VMH, KEGG or MetaCyc, so a group may be only a fragment of its pathway.

1. Acetyl-CoA C-acetyltransferase (ACACT1r), EC 2.3.1.9
   2 Acetyl-CoA ⇌ Acetoacetyl-CoA + Coenzyme A  (cytosol)

2. Acetyl-CoA carboxylase (ACCOAC), EC 6.4.1.2
   Acetyl-CoA + ATP + Bicarbonate → ADP + H+ + Malonyl CoA + Phosphate  (cytosol)
   Genes: k141_28_104 or k141_28_105 or k141_54_319 or k141_68_8 or (k141_28_103 and k141_68_8) or (k141_28_104 and k141_74_22) or (k141_68_6 and k141_68_8) or (k141_68_8 and k141_74_22) or (k141_68_8 and k141_74_42) or (k141_68_6 and k141_68_8 and k141_74_42)

3. Malonyl-CoA-ACP transacylase (MCOATA), EC 2.3.1.-, 2.3.1.0, 2.3.1.39, 2.3.1.85, 2.3.1.86
   Acyl carrier protein + Malonyl CoA ⇌ Coenzyme A + Malonyl-[acyl-carrier protein]  (cytosol)
   Genes: k141_0_98 or (k141_0_98 and k141_47_11)

4. Acyl-CoA dehydrogenase (hexanoyl-CoA) (ACOAD2f), EC 1.3.99.3
   Flavin adenine dinucleotide oxidized + Hexanoyl-CoA (n-C6:0CoA) ⇌ Flavin adenine dinucleotide reduced + Trans-Hex-2-enoyl-CoA  (cytosol)
   Genes: k141_14_24

5. 3-hydroxyacyl-CoA dehydratase (3-hydroxyhexanoyl-CoA) (ECOAH2), EC 4.2.1.17, 4.2.1.74
   (S)-3-Hydroxyhexanoyl-CoA ⇌ H2O + Trans-Hex-2-enoyl-CoA  (cytosol)
   Genes: k141_39_39

6. Acyl-CoA dehydrogenase (octanoyl-CoA) (ACOAD3f), EC 1.3.3.6, 1.3.8.7, 1.3.8.8, 1.3.99.-, 1.3.99.3
   Flavin adenine dinucleotide oxidized + Octanoyl-CoA (n-C8:0CoA) ⇌ Flavin adenine dinucleotide reduced + Trans-Oct-2-enoyl-CoA  (cytosol)
   Genes: k141_14_24

7. 3-hydroxyacyl-CoA dehydratase (3-hydroxyoctanoyl-CoA) (ECOAH3), EC 4.2.1.17, 4.2.1.74
   (S)-3-Hydroxyoctanoyl-CoA ⇌ H2O + Trans-Oct-2-enoyl-CoA  (cytosol)
   Genes: k141_39_39

8. Acyl-CoA dehydrogenase (decanoyl-CoA) (ACOAD4f), EC 1.3.99.3
   Decanoyl-CoA (n-C10:0CoA) + Flavin adenine dinucleotide oxidized ⇌ Trans-Dec-2-enoyl-CoA + Flavin adenine dinucleotide reduced  (cytosol)
   Genes: k141_14_24

9. 3-hydroxyacyl-CoA dehydratase (3-hydroxydecanoyl-CoA) (ECOAH4), EC 4.2.1.17, 4.2.1.74
   (S)-3-Hydroxydecanoyl-CoA ⇌ Trans-Dec-2-enoyl-CoA + H2O  (cytosol)
   Genes: k141_39_39

10. Acyl-CoA dehydrogenase (dodecanoyl-CoA) (ACOAD5f), EC 1.3.3.6, 1.3.8.7, 1.3.8.8, 1.3.99.-, 1.3.99.3
   Dodecanoyl-CoA (n-C12:0CoA) + Flavin adenine dinucleotide oxidized ⇌ Trans-Dodec-2-enoyl-CoA + Flavin adenine dinucleotide reduced  (cytosol)
   Genes: k141_14_24

11. 3-hydroxyacyl-CoA dehydratase (3-hydroxydodecanoyl-CoA) (ECOAH5), EC 4.2.1.17, 4.2.1.74
   (S)-3-Hydroxydodecanoyl-CoA ⇌ Trans-Dodec-2-enoyl-CoA + H2O  (cytosol)
   Genes: k141_39_39

12. Acyl-CoA dehydrogenase (tetradecanoyl-CoA) (ACOAD6f), EC 1.3.3.6, 1.3.8.7, 1.3.8.8, 1.3.8.9, 1.3.99.-, 1.3.99.3
   Flavin adenine dinucleotide oxidized + Tetradecanoyl-CoA (n-C14:0CoA) ⇌ Flavin adenine dinucleotide reduced + Trans-Tetradec-2-enoyl-CoA  (cytosol)
   Genes: k141_14_24

13. 3-cis-2-trans-enoyl-CoA isomerase (CTECOAI6), EC 5.3.3.8
   Tetradecenoyl-CoA (n-C14:1CoA) ⇌ Trans-Tetradec-2-enoyl-CoA  (cytosol)
   Genes: k141_39_39

14. 3-hydroxyacyl-CoA dehydratase (3-hydroxytetradecanoyl-CoA) (ECOAH6), EC 4.2.1.17, 4.2.1.74
   (S)-3-Hydroxytetradecanoyl-CoA ⇌ H2O + Trans-Tetradec-2-enoyl-CoA  (cytosol)
   Genes: k141_39_39

15. Acyl-CoA dehydrogenase (hexadecanoyl-CoA) (ACOAD7f), EC 1.3.3.6, 1.3.8.7, 1.3.8.8, 1.3.8.9, 1.3.99.-, 1.3.99.3
   Flavin adenine dinucleotide oxidized + Palmitoyl-CoA (n-C16:0CoA) ⇌ Flavin adenine dinucleotide reduced + Trans-Hexadec-2-enoyl-CoA  (cytosol)
   Genes: k141_14_24

16. 3-cis-2-trans-enoyl-CoA isomerase (CTECOAI7), EC 5.3.3.8
   Hexadecenoyl-CoA (n-C16:1CoA) ⇌ Trans-Hexadec-2-enoyl-CoA  (cytosol)
   Genes: k141_39_39

17. 3-hydroxyacyl-CoA dehydratase (3-hydroxyhexadecanoyl-CoA) (ECOAH7), EC 4.2.1.17, 4.2.1.74
   (S)-3-Hydroxyhexadecanoyl-CoA ⇌ H2O + Trans-Hexadec-2-enoyl-CoA  (cytosol)
   Genes: k141_39_39

18. Acyl-CoA dehydrogenase (octadecanoyl-CoA) (ACOAD8f)
   Flavin adenine dinucleotide oxidized + Stearoyl-CoA (n-C18:0CoA) ⇌ Flavin adenine dinucleotide reduced + Trans-Octadec-2-enoyl-CoA  (cytosol)
   Genes: k141_14_24

19. 3-cis-2-trans-enoyl-CoA isomerase (CTECOAI8), EC 5.3.3.8
   Octadecenoyl-CoA (n-C18:1CoA) ⇌ Trans-Octadec-2-enoyl-CoA  (cytosol)
   Genes: k141_39_39

20. 3-hydroxyacyl-CoA dehydratase (3-hydroxyoctadecanoyl-CoA) (ECOAH8), EC 4.2.1.134, 4.2.1.17
   (S)-3-Hydroxyoctadecanoyl-CoA ⇌ H2O + Trans-Octadec-2-enoyl-CoA  (cytosol)
   Genes: k141_39_39

21. 3-hydroxyacyl-CoA dehydratase (3-hydroxybutanoyl-CoA) (ECOAH1), EC 4.2.1.150, 4.2.1.17, 4.2.1.55
   (S)-3-Hydroxybutanoyl-CoA ⇌ Crotonoyl-CoA + H2O  (cytosol)
   Genes: k141_39_39

22. Acyl-CoA dehydrogenase (butanoyl-CoA) (ACOAD1fr)
   Crotonoyl-CoA + Flavin adenine dinucleotide reduced → Butanoyl-CoA + Flavin adenine dinucleotide oxidized  (cytosol)
   Genes: k141_14_24 or k141_14_25 or k141_14_26

23. Acetyl-CoA C-acyltransferase (butanoyl-CoA) (r) (ACACT2r), EC 2.3.1.16, 2.3.1.9
   Acetyl-CoA + Butanoyl-CoA ⇌ 3-Oxohexanoyl-CoA + Coenzyme A  (cytosol)

24. Acyl-CoA dehydrogenase (butanoyl-CoA) (ACOAD1f), EC 1.3.3.6, 1.3.8.1, 1.3.8.7, 1.3.99.-, 1.3.99.3
   Butanoyl-CoA + Flavin adenine dinucleotide oxidized → Crotonoyl-CoA + Flavin adenine dinucleotide reduced  (cytosol)
   Genes: k141_14_24

25. Acetyl-CoA C-acyltransferase (3-oxovaleryl-CoA) (VCACT)
   Acetyl-CoA + Propanoyl-CoA ⇌ 3-Ocopentanoyl-CoA + Coenzyme A  (cytosol)

26. 3-hydroxyacyl-CoA dehydrogenase (3-hydroxyacyl-CoA dehydrogenase (3-oxovaleryl-CoA)) (HVCD)
   3-Ocopentanoyl-CoA + H+ + Nicotinamide adenine dinucleotide - reduced ⇌ 3-Hydroxypentoyl-CoA + Nicotinamide adenine dinucleotide  (cytosol)

27. 3-hydroxyacyl-CoA dehydratase (3-hydroxypentanoyl-CoA) (VECOAH)
   3-Hydroxypentoyl-CoA ⇌ H2O + Pent-2-enoyl-CoA  (cytosol)
   Genes: k141_39_39

28. 3-hydroxyacyl-CoA dehydrogenase (3-oxooctadecanoyl-CoA), peroxisomal (HACD8), EC 1.1.1.35
   3-Oxooctadecanoyl-CoA + H+ + Nicotinamide adenine dinucleotide - reduced ⇌ (S)-3-Hydroxyoctadecanoyl-CoA + Nicotinamide adenine dinucleotide  (cytosol)

29. 3-hydroxyacyl-CoA dehydrogenase (3-oxooctadecanoyl-CoA) (HACD8i), EC 1.1.1.35
   (S)-3-Hydroxyoctadecanoyl-CoA + Nicotinamide adenine dinucleotide → 3-Oxooctadecanoyl-CoA + H+ + Nicotinamide adenine dinucleotide - reduced  (cytosol)
   Genes: k141_39_39